One subsystem of EMBL GEMs Arcobacter butzleri RM4018, a genome-scale metabolic model of Arcobacter butzleri RM4018: 6 reactions and 5 genes.
The model file names no subsystems; reactions are grouped by the subsystem or pathway that their identifiers have in BiGG, VMH, KEGG or MetaCyc, so a group may be only a fragment of its pathway.

reaction | equation | compartment | EC | gene rule | PMID
Sedoheptulose 1,7-bisphosphate D-glyceraldehyde-3-phosphate-lyase | Sedoheptulose 1,7-bisphosphate <=> Dihydroxyacetone phosphate + D-Erythrose 4-phosphate | cytosol | 4.1.2.13 | fbaA [WP_012012207_1] | -
Transaldolase | Glyceraldehyde 3-phosphate + Sedoheptulose 7-phosphate <=> D-Erythrose 4-phosphate + D-Fructose 6-phosphate | cytosol | 2.2.1.2 | ABU_RS01115 [WP_012012093_1] | -
Transketolase | D-Erythrose 4-phosphate + D-Xylulose 5-phosphate <=> D-Fructose 6-phosphate + Glyceraldehyde 3-phosphate | cytosol | 2.2.1.1 | tkt [WP_012012060_1] | -
Transketolase | Alpha-D-Ribose 5-phosphate + D-Xylulose 5-phosphate <=> Glyceraldehyde 3-phosphate + Sedoheptulose 7-phosphate | cytosol | 2.2.1.1 | tkt [WP_012012060_1] | -
Ribose-5-phosphate isomerase | Alpha-D-Ribose 5-phosphate <=> D-Ribulose 5-phosphate | cytosol | 5.3.1.6 | rpiB [WP_012012410_1] | -
Ribulose 5-phosphate 3-epimerase | D-Ribulose 5-phosphate <=> D-Xylulose 5-phosphate | cytosol | 5.1.3.1 | rpe [WP_012012590_1] | -

Genes: fbaA, rpe, rpiB, ABU_RS01115, tkt

Subsystem: Pentose phosphate pathway